One subsystem of AGORA2 Enterococcus faecalis HIP11704, a genome-scale metabolic model of Enterococcus faecalis HIP11704, version 2.01: 4 reactions and 8 genes.

1. Adenine Phosphoribosyltransferase, EC 2.4.2.7, 2.4.2.8
   Adenine + 5-Phospho-alpha-D-ribose 1-diphosphate -> AMP + Diphosphate  (cytosol)
   Genes: EFHG_RS18690 or WP_002357441.1

2. Guanine Phosphoribosyltransferase, EC 2.4.2.22, 2.4.2.7, 2.4.2.8
   Guanine + 5-Phospho-alpha-D-ribose 1-diphosphate -> GMP + Diphosphate  (cytosol)
   Genes: WP_002356260.1 or EFHG_RS14695

3. Hypoxanthine Phosphoribosyltransferase (Hypoxanthine), EC 2.4.2.8
   Hypoxanthine + 5-Phospho-alpha-D-ribose 1-diphosphate -> IMP + Diphosphate  (cytosol)
   Genes: EFHG_RS14695 or WP_002356260.1

4. uracil phosphoribosyltransferase, EC 2.4.2.9
   5-Phospho-alpha-D-ribose 1-diphosphate + uracil -> Diphosphate + UMP  (cytosol)
   Genes: (EFHG_RS18530 or WP_002356624.1 or WP_002355212.1 or EFHG_RS12125) and EFHG_RS18530

Genes: EFHG_RS18690, WP_002357441.1, WP_002356260.1, EFHG_RS14695, EFHG_RS18530, WP_002356624.1, WP_002355212.1, EFHG_RS12125

Subsystem: Nucleotide salvage pathway